One subsystem of AGORA 1.03 Staphylococcus warneri SG1, a genome-scale metabolic model of Staphylococcus warneri SG1: 7 reactions and 7 genes.

reaction | equation | compartment | EC | gene rule | PMID
Oxaloacetate Decarboxylase | proton + Oxaloacetate → carbon dioxide + pyruvate | cytosol | 1.1.1.38, 1.1.1.40, 4.1.1.3 | g.31042.CDS.1965 | -
Propanoate:CoA ligase (AMP-forming) irreversible | ATP + proton + propionate → Propinol adenylate + Diphosphate | cytosol | - | g.31042.CDS.930 | -
Propinol Adenylate:Coa Ligase (AMP-Forming) Ec:6.2.1.17 Ec:6.2.1.1 | Propinol adenylate + Coenzyme A ⇌ AMP + proton + Propanoyl-CoA | cytosol | - | g.31042.CDS.930 | -
D-Glyceraldehyde:NAD+ Oxidoreductase Ec:1.2.1.3 | D-Glyceraldehyde + Water + Nicotinamide adenine dinucleotide ⇌ D-glycerate + 2 proton + Nicotinamide adenine dinucleotide - reduced | cytosol | - | g.31042.CDS.463 or g.31042.CDS.684 | -
ATP:(R)-Glycerate 3-Phosphotransferase Ec:2.7.1.31 | ATP + D-glycerate → 3-Phospho-D-glycerate + ADP + proton | cytosol | - | g.31042.CDS.1442 or g.31042.CDS.254 | -
Isocitrate:NADP+ Oxidoreductase (Decarboxylating) Ec:1.1.1.42 | Isocitrate + Nicotinamide adenine dinucleotide phosphate ⇌ oxalatosuccinate(3-) + proton + Nicotinamide adenine dinucleotide phosphate - reduced | cytosol | 1.1.1.42 | g.31042.CDS.1926 | -
Oxalosuccinate:NADP+ Oxidoreductase (Decarboxylating) Ec:1.1.1.42 | oxalatosuccinate(3-) + proton → 2-Oxoglutarate + carbon dioxide | cytosol | 1.1.1.42 | g.31042.CDS.1926 | -

Subsystem: Unassigned